Citrate cycle (TCA cycle) in Candidatus Nitrospira defluvii
Subsystem of Path2Models BMID000000141150, a genome-scale metabolic model of Candidatus Nitrospira defluvii. It holds 24 reactions and 55 genes.
The model assigns no subsystems; reactions are grouped by the KEGG pathway of their KEGG reaction, so a group may be only a fragment of its pathway. Arrows are two-way because the pipeline did not curate directions.

1. oxalosuccinate carboxy-lyase (2-oxoglutarate-forming), EC 1.1.1.41, 1.1.1.42, 4.1.1.-
   H(+) + oxalatosuccinate(3-) <-> CO(2) + 2-oxoglutarate  (intracellular)
   Genes: NIDE0837 or MetaCyc_GI4U_824_MONOMER

2. Isocitrate:NAD+ oxidoreductase (decarboxylating), EC 1.1.1.286, 1.1.1.41
   NAD(+) + isocitrate(3-) <-> NADH(2-) + CO(2) + 2-oxoglutarate  (intracellular)
   Genes: NIDE0837

3. 2-oxoglutarate:ferredoxin oxidoreductase (decarboxylating), EC 1.2.7.3
   2 H(+) + CO(2) + 2 reduced ferredoxin + succinyl-CoA(5-) <-> CoA + 2 oxidized ferredoxin + 2-oxoglutarate  (intracellular)
   Genes: NIDE2727 or NIDE3115

4. R00621, EC 1.2.4.2
   2 H(+) + 2-oxoglutarate + Thiamine diphosphate <-> CO(2) + 3-Carboxy-1-hydroxypropyl-ThPP  (intracellular)
   Genes: NIDE2727 or NIDE3115

5. R03316, EC 1.2.4.2
   [Dihydrolipoyllysine-residue succinyltransferase] S-succinyldihydrolipoyllysine + Thiamine diphosphate <-> 3-Carboxy-1-hydroxypropyl-ThPP + Enzyme N6-(lipoyl)lysine  (intracellular)
   Genes: NIDE2727 or NIDE3115

6. R03270, EC 1.2.4.1
   H(+) + [Dihydrolipoyllysine-residue acetyltransferase] S-acetyldihydrolipoyllysine + Thiamine diphosphate <-> 2-Hydroxyethyl-ThPP + Enzyme N6-(lipoyl)lysine  (intracellular)
   Genes: NIDE3113 or NIDE3852 or NIDE3853 or NIDE3952 or NIDE3953 or NIDE2727 or NIDE3854 or NIDE3951 or NIDE0823 or NIDE0824 or NIDE0827 or NIDE0969 or NIDE0970 or NIDE0971 or NIDE1465 or NIDE3873 or NIDE3874 or NIDE3875

7. pyruvate:thiamin diphosphate acetaldehydetransferase (decarboxylating), EC 1.2.4.1, 2.2.1.6, 4.1.1.1
   H(+) + H(+) + pyruvate + Thiamine diphosphate <-> CO(2) + 2-Hydroxyethyl-ThPP  (intracellular)
   Genes: NIDE3113 or NIDE3852 or NIDE3853 or NIDE3952 or NIDE3953 or NIDE0997 or NIDE0998 or NIDE2332 or NIDE2727 or NIDE3854 or NIDE3951 or NIDE0823 or NIDE0824 or NIDE0827 or NIDE0969 or NIDE0970 or NIDE0971 or NIDE1465 or NIDE3873 or NIDE3874 or NIDE3875 or MetaCyc_GI4U_3779_MONOMER or MetaCyc_GI4U_3780_MONOMER or MetaCyc_GI4U_3876_MONOMER or MetaCyc_GI4U_3877_MONOMER

8. pyruvate:ferredoxin 2-oxidoreductase (CoA-acetylating), EC 1.2.7.-, 1.2.7.1
   H(+) + CO(2) + reduced ferredoxin + acetyl-CoA(4-) <-> CoA + oxidized ferredoxin + pyruvate  (intracellular)
   Genes: NIDE0823 or NIDE0824 or NIDE0827 or NIDE0969 or NIDE0970 or NIDE0971 or NIDE1465 or NIDE3873 or NIDE3874 or NIDE3875 or NIDE2727 or NIDE3113 or NIDE3852 or NIDE3853 or NIDE3854 or NIDE3951 or NIDE3952 or NIDE3953 or MetaCyc_GI4U_954_MONOMER or MetaCyc_GI4U_955_MONOMER or MetaCyc_GI4U_956_MONOMER or MetaCyc_GI4U_957_MONOMER or MetaCyc_GI4U_958_MONOMER

9. Pyruvate:carbon-dioxide ligase (ADP-forming), EC 6.4.1.1
   pyruvate + ATP + bicarbonate <-> H(+) + oxaloacetate + ADP + phosphate  (intracellular)
   Genes: NIDE1204 or NIDE1205 or MetaCyc_GI4U_1186_MONOMER or MetaCyc_GI4U_1187_MONOMER

10. acetyl-CoA:oxaloacetate C-acetyltransferase [(pro-S)-carboxymethyl-forming, ADP-phosphorylating], EC 2.3.3.8, 4.1.3.6
   CoA + citrate + ATP <-> acetyl-CoA(4-) + oxaloacetate + ADP + phosphate  (intracellular)
   Genes: NIDE0834 or NIDE0835 or NIDE2451 or MetaCyc_GI4U_821_MONOMER or MetaCyc_GI4U_822_MONOMER

11. acetyl-CoA:enzyme N6-(dihydrolipoyl)lysine S-acetyltransferase, EC 2.3.1.12
   dihydrolipoylprotein + acetyl-CoA(4-) <-> CoA + [Dihydrolipoyllysine-residue acetyltransferase] S-acetyldihydrolipoyllysine  (intracellular)
   Genes: NIDE3854 or NIDE3951 or NIDE2727 or NIDE3113 or NIDE3852 or NIDE3853 or NIDE3952 or NIDE3953 or NIDE0823 or NIDE0824 or NIDE0827 or NIDE0969 or NIDE0970 or NIDE0971 or NIDE1465 or NIDE3873 or NIDE3874 or NIDE3875

12. acetyl-CoA:oxaloacetate C-acetyltransferase (thioester-hydrolysing), EC 2.3.3.1, 2.3.3.3, 4.1.3.7
   H2O + acetyl-CoA(4-) + oxaloacetate <-> H(+) + CoA + citrate  (intracellular)
   Genes: NIDE2451 or NIDE0834 or NIDE0835 or MetaCyc_GI4U_2407_MONOMER

13. citrate hydro-lyase (cis-aconitate-forming), EC 4.2.1.3, 4.2.1.4
   H2O + cis-aconitate(3-) <-> citrate  (intracellular)
   Genes: NIDE0836 or MetaCyc_GI4U_823_MONOMER

14. (S)-malate:NAD+ oxidoreductase, EC 1.1.1.299, 1.1.1.37, 1.1.1.38
   H(+) + NADH(2-) + oxaloacetate <-> NAD(+) + (S)-malate  (intracellular)
   Genes: NIDE3562 or MetaCyc_GI4U_3500_MONOMER

15. (S)-malate hydro-lyase (fumarate-forming), EC 4.2.1.2
   H2O + fumarate(2-) <-> (S)-malate  (intracellular)
   Genes: NIDE2454 or MetaCyc_GI4U_2410_MONOMER

16. enzyme N6-(dihydrolipoyl)lysine:NAD+ oxidoreductase, EC 1.8.1.4
   H(+) + NADH(2-) + Enzyme N6-(lipoyl)lysine <-> dihydrolipoylprotein + NAD(+)  (intracellular)
   Genes: NIDE2727 or NIDE3115 or NIDE3114 or NIDE3113 or NIDE3852 or NIDE3853 or NIDE3854 or NIDE3951 or NIDE3952 or NIDE3953 or NIDE0823 or NIDE0824 or NIDE0827 or NIDE0969 or NIDE0970 or NIDE0971 or NIDE1465 or NIDE3873 or NIDE3874 or NIDE3875

17. succinyl-CoA:enzyme N6-(dihydrolipoyl)lysine S-succinyltransferase, EC 2.3.1.61
   dihydrolipoylprotein + succinyl-CoA(5-) <-> CoA + [Dihydrolipoyllysine-residue succinyltransferase] S-succinyldihydrolipoyllysine  (intracellular)
   Genes: NIDE3115 or NIDE2727

18. ATP:oxaloacetate carboxy-lyase (transphosphorylating;phosphoenolpyruvate-forming), EC 4.1.1.49
   CO(2) + ADP + phosphoenolpyruvate <-> ATP + oxaloacetate  (intracellular)

19. Isocitrate:NADP+ oxidoreductase, EC 1.1.1.42
   H(+) + oxalatosuccinate(3-) + NADPH <-> NADP(+) + isocitrate(3-)  (intracellular)
   Genes: NIDE0837

20. isocitrate hydro-lyase (cis-aconitate-forming), EC 4.2.1.3
   H2O + cis-aconitate(3-) <-> isocitrate(3-)  (intracellular)
   Genes: NIDE0836

21. Succinate:CoA ligase (ADP-forming), EC 6.2.1.4, 6.2.1.5
   ADP + phosphate + succinyl-CoA(5-) <-> CoA + succinate(2-) + ATP  (intracellular)
   Genes: NIDE0840 or NIDE0841

22. Succinate:CoA ligase (GDP-forming), EC 6.2.1.4
   H(+) + CoA + succinate(2-) + GTP <-> GDP(2-) + phosphate + succinyl-CoA(5-)  (intracellular)
   Genes: NIDE0840 or NIDE0841

23. Succinate:CoA ligase (IDP-forming), EC 6.2.1.4
   H(+) + phosphate + IDP + succinyl-CoA(5-) <-> CoA + succinate(2-) + ITP(3-)  (intracellular)
   Genes: NIDE0840 or NIDE0841

24. Succinate:ubiquinone oxidoreductase, EC 1.3.5.1
   succinate(2-) + Ubiquinone <-> Ubiquinol + fumarate(2-)  (intracellular)
   Genes: NIDE0310 or NIDE0839 or NIDE2517